One subsystem of AGORA 1.03 Butyrivibrio fibrisolvens 16/4, a genome-scale metabolic model of Butyrivibrio fibrisolvens 16/4: 12 reactions and 18 genes.

1. S-adenosylhomocysteine nucleosidase reversible, EC 3.2.2.9
   S-Adenosyl-L-homocysteine + Water <=> Adenine + S-Ribosyl-L-homocysteine  (cytosol)
   Genes: 657324.3.peg.313 or 657324.3.peg.989

2. S-ribosylhomocysteine cleavage enzyme, EC 4.4.1.21
   S-Ribosyl-L-homocysteine => 4,5-dihydroxy-2,3-pentanedione + L-homocysteine  (cytosol)
   Genes: 657324.3.peg.314

3. O-Acetyl-L-homoserine acetate-lyase
   O-Acetyl-L-homoserine + Reduced thioredoxin + thiosulfate(2-) <=> acetate + proton + L-homocysteine + Sulfite + Oxidized thioredoxin  (cytosol)
   Genes: 657324.3.peg.1008 or (657324.3.peg.2435 and 657324.3.peg.2436) or 657324.3.peg.997

4. cysteine synthase (Thiosulfate)
   O-Acetyl-L-serine + Reduced thioredoxin + thiosulfate(2-) <=> acetate + L-cysteine + proton + Sulfite + Oxidized thioredoxin  (cytosol)
   Genes: 657324.3.peg.1009

5. Methionine Synthase, EC 2.1.1.13
   5-Methyltetrahydrofolate + L-homocysteine => proton + L-methionine + 5,6,7,8-Tetrahydrofolate  (cytosol)
   Genes: 657324.3.peg.2030 and 657324.3.peg.2031 and 657324.3.peg.2032

6. Methionine Adenosyltransferase, EC 2.5.1.6
   ATP + Water + L-methionine => S-Adenosyl-L-methionine + hydrogenphosphate + Diphosphate  (cytosol)
   Genes: 657324.3.peg.401 or 657324.3.peg.981

7. O-acetylhomoserine (thiol)-lyase, EC 2.5.1.49
   O-Acetyl-L-homoserine + Hydrogen sulfide => acetate + proton + L-homocysteine  (cytosol)
   Genes: 657324.3.peg.1008 or (657324.3.peg.2435 and 657324.3.peg.2436) or 657324.3.peg.997

8. homoserine O-succinyltransferase, EC 2.3.1.46
   L-homoserine + Succinyl-CoA => Coenzyme A + O-Succinyl-L-homoserine  (cytosol)
   Genes: 657324.3.peg.1417

9. O-succinylhomoserine lyase (H2S), irreversible, EC 2.5.1.-, 2.5.1.48
   Hydrogen sulfide + O-Succinyl-L-homoserine => proton + L-homocysteine + Succinate  (cytosol)
   Genes: 657324.3.peg.1008 or (657324.3.peg.2435 and 657324.3.peg.2436) or 657324.3.peg.997

10. Serine acetyltransferase (EC 2.3.1.30)
   Acetyl-CoA + L-serine => O-Acetyl-L-serine + Coenzyme A  (cytosol)
   Genes: 657324.3.peg.178 or 657324.3.peg.811

11. cysteine synthase, EC 2.5.1.47, 2.5.1.65
   O-Acetyl-L-serine + Hydrogen sulfide => acetate + L-cysteine + proton  (cytosol)
   Genes: 657324.3.peg.1009

12. L-Serine Ammonia-Lyase Ec:4.3.1.17
   L-serine => Ammonium + pyruvate  (cytosol)
   Genes: 657324.3.peg.2152 and 657324.3.peg.2157

Genes: 657324.3.peg.313, 657324.3.peg.989, 657324.3.peg.1008, 657324.3.peg.2435, 657324.3.peg.2436, 657324.3.peg.997, 657324.3.peg.1009, 657324.3.peg.1417, 657324.3.peg.401, 657324.3.peg.981, 657324.3.peg.2030, 657324.3.peg.2031, 657324.3.peg.2032, 657324.3.peg.314, 657324.3.peg.178, 657324.3.peg.811, 657324.3.peg.2152, 657324.3.peg.2157

Subsystem: Methionine and cysteine metabolism